Cardiolipin Biosynthesis CL(i-14:0/i-15:0/a-21:0/i-17:0) (SMP0062702, PW063657)

Organism: Homo sapiens
Category: Metabolite Pathway / Disease

Steps
1. NADH + Dihydroxyacetone phosphate + Hydrogen Ion => NAD + Glycerol 3-phosphate; catalysed by Glycerol-3-phosphate dehydrogenase [NAD(+)], cytoplasmic (GPD1)
2. Isotetradecanoyl-CoA + Glycerol 3-phosphate => Coenzyme A + LPA(i-14:0/0:0); catalysed by Glycerol-3-phosphate acyltransferase 1, mitochondrial (GPAM)
3. LPA(i-14:0/0:0) + Isopentadecanoyl-CoA => Coenzyme A + PA(i-14:0/i-15:0); catalysed by 1-acyl-sn-glycerol-3-phosphate acyltransferase epsilon (AGPAT5)
4. Cytidine triphosphate + PA(i-14:0/i-15:0) => CDP-DG(i-14:0/i-15:0) + Pyrophosphate; catalysed by Phosphatidate cytidylyltransferase 2 (CDS2); EC 2.7.7.41
5. CDP-DG(i-14:0/i-15:0) + Glycerol 3-phosphate => PGP(i-14:0/i-15:0) + Cytidine monophosphate; catalysed by CDP-diacylglycerol--glycerol-3-phosphate 3-phosphatidyltransferase, mitochondrial (PGS1); EC 2.7.8.5
6. PGP(i-14:0/i-15:0) + Water => PG(i-14:0/i-15:0) + Phosphate; catalysed by Phosphatidylglycerophosphatase and protein-tyrosine phosphatase 1 (PTPMT1)
7. PG(i-14:0/i-15:0) + CDP-DG(a-21:0/i-17:0) => Cytidine monophosphate + CL(i-14:0/i-15:0/a-21:0/i-17:0); catalysed by Cardiolipin synthase (CRLS1)

Linked pathways
Glycolysis via Dihydroxyacetone phosphate

Proteins
Phosphatidate cytidylyltransferase 2 (CDS2, O95674); Cardiolipin synthase (CRLS1, Q9UJA2); CDP-diacylglycerol--glycerol-3-phosphate 3-phosphatidyltransferase, mitochondrial (PGS1, Q32NB8); Glycerol-3-phosphate acyltransferase 1, mitochondrial (GPAM, Q9HCL2); Glycerol-3-phosphate dehydrogenase [NAD(+)], cytoplasmic (GPD1, P21695); Phosphatidylglycerophosphatase and protein-tyrosine phosphatase 1 (PTPMT1, Q8WUK0); 1-acyl-sn-glycerol-3-phosphate acyltransferase epsilon (AGPAT5, Q9NUQ2)

Metabolites
CDP-DG(a-21:0/i-17:0); CDP-DG(i-14:0/i-15:0); CL(i-14:0/i-15:0/a-21:0/i-17:0); Coenzyme A; Cytidine monophosphate; Cytidine triphosphate; Dihydroxyacetone phosphate; Glycerol 3-phosphate; Hydrogen Ion; Isopentadecanoyl-CoA; Isotetradecanoyl-CoA; LPA(i-14:0/0:0); NAD; NADH; PA(i-14:0/i-15:0); PG(i-14:0/i-15:0); PGP(i-14:0/i-15:0); Phosphate; Pyrophosphate; Water

Description
Cardiolipin (CL) is an important component of the inner mitochondrial membrane where it constitutes about 20% of the total lipid composition. It is essential for the optimal function of numerous enzymes that are involved in mitochondrial energy metabolism. (Wikipedia) Cardiolipin biosynthesis occurs mainly in the mitochondria, but there also exists an alternative synthesis route for CDP-diacylglycerol that takes place in the endoplasmic reticulum. This second route may supplement this pathway. All membrane-localized enzymes are coloured dark green in the image. First, dihydroxyacetone phosphate (or glycerone phosphate) from glycolysis is used by the cytosolic enzyme glycerol-3-phosphate dehydrogenase [NAD(+)] to synthesize sn-glycerol 3-phosphate. Second, the mitochondrial outer membrane enzyme glycerol-3-phosphate acyltransferase esterifies an acyl-group to the sn-1 position of sn-glycerol 3-phosphate to form 1-acyl-sn-glycerol 3-phosphate (lysophosphatidic acid or LPA). Third, the enzyme 1-acyl-sn-glycerol-3-phosphate acyltransferase converts LPA into phosphatidic acid (PA or 1,2-diacyl-sn-glycerol 3-phosphate) by esterifying an acyl-group to the sn-2 position of the glycerol backbone. PA is then transferred to the inner mitochondrial membrane to continue cardiolipin synthesis. Fourth, magnesium-dependent phosphatidate cytidylyltransferase catalyzes the conversion of PA into CDP-diacylglycerol. Fifth, CDP-diacylglycerol--glycerol-3-phosphate 3-phosphatidyltransferase synthesizes phosphatidylglycerophosphate (PGP). Sixth, phosphatidylglycerophosphatase and protein-tyrosine phosphatase dephosphorylates PGP to form phosphatidylglycerol (PG). Last, cardiolipin synthase catalyzes the synthesis of cardiolipin by transferring a phosphatidyl group from a second CDP-diacylglycerol to PG. It requires a divalent metal cation cofactor. Newly synthesized cardiolipins undergo remodeling, a process carried out by the enzyme tafazzin. A mutated tafazzin gene disrupts this post-synthetic remodeling and causes Barth syndrome (BTHS), an X-linked human disease (PMID: 16973164). BTHS patients seem to lack acyl specificity and consequently, many potential cardiolipin species can exist (PMID: 16226238).

References
PMID 16678169, PMID 21173190, PMID 22409430, PMID 18238778, PMID 16460752, PMID 24549054, PMID 7772607, PMID 14702039, PMID 17974005